SRR9222322.asm1 (Gibbons-Lab/2021_microbiome_course_data): Pyruvate metabolism
Organism: an organism or community that the file does not name
17 reactions and 22 genes.
The model file names no subsystems; reactions are grouped by the subsystem or pathway that their identifiers have in BiGG, VMH, KEGG or MetaCyc, so a group may be only a fragment of its pathway.

reaction | equation | compartment | EC | gene rule | PMID
ACKr: Acetate kinase | Acetate + ATP <=> Acetyl phosphate + ADP | cytosol | 2.7.2.1, 2.7.2.15 | k141_27_123 | -
PTAr: Phosphotransacetylase | Acetyl-CoA + Phosphate <=> Acetyl phosphate + CoA | cytosol | 2.3.1.8 | k141_27_22 or k141_40_95 | -
ACLS_d: 2-alpha-Hydroxyethylthiamine diphosphate lipoamide | Hydroxy ethyl Thiamin diphosphate + Lipoamide <=> S-Acetyldihydrolipoamide + Thiamine diphosphate | cytosol | - | - | -
ALCD22_L: Alcohol dehydrogenase (L-lactaldehyde) | L-Lactaldehyde + NAD+ <=> H+ + Methylglyoxal + NADH | cytosol | 1.1.1.21, 1.1.1.6, 1.1.1.78 | k141_83_44 | -
MLG | Reduced glutathione + H+ + Methylglyoxal => S-lactoyl-glutathione | cytosol | - | k141_7_2 | -
SLGH | H2O + S-lactoyl-glutathione => Reduced glutathione + 2 H+ + D-Lactate | cytosol | - | k141_27_205 | -
LDH_D: D-lactate dehydrogenase | D-Lactate + NAD+ <=> H+ + NADH + Pyruvate | cytosol | 1.1.1.28 | k141_54_152 | -
PFL: Pyruvate formate lyase | CoA + Pyruvate => Acetyl-CoA + Formate | cytosol | 2.3.1.54 | k141_17_11 or k141_17_12 or (k141_17_11 and k141_17_12) | -
ACALD: Acetaldehyde dehydrogenase (acetylating) | Acetaldehyde + CoA + NAD+ <=> Acetyl-CoA + H+ + NADH | cytosol | 1.2.1.10 | k141_44_1 or k141_44_5 | -
PFOR: Pyruvate flavodoxin oxidoreductase | CoA + Flavodoxin (oxidized) - obsolete + H+ + Pyruvate => Acetyl-CoA + CO2 + Flavodoxin (reduced) - obsolete | cytosol | 1.2.7.-, 1.2.7.1 | k141_44_36 | -
LacR: Lactate racemase | L-Lactate <=> D-Lactate | cytosol | 5.1.2.1 | k141_100_102 | -
ALR3: Aldose reductase (acetol) | Acetol cytosol + H+ + NADPH => (S)-Propane-1,2-diol + NADP+ | cytosol | - | k141_44_1 or k141_77_31 | -
NAabcO: Sodium transport out via ABC system | ATP [cytosol] + H2O [cytosol] + Sodium [cytosol] => ADP [cytosol] + H+ [cytosol] + Sodium [extracellular space] + Phosphate [cytosol] | several | 3.6.3.15, 3.6.3.7 | (k141_18_10 and k141_73_7) or (k141_88_127 and k141_88_128) | -
OAADC: Oxaloacetate decarboxylase | H+ + Oxaloacetate => CO2 + Pyruvate | cytosol | 1.1.1.38, 1.1.1.40, 4.1.1.3 | k141_27_22 or k141_88_100 or (k141_57_53 and k141_57_54) | -
OAADCS: Oxaloacetate decarboxylase sodium pump | H+ [cytosol] + 2 Sodium [cytosol] + Oxaloacetate [cytosol] => CO2 [cytosol] + 2 Sodium [periplasm] + Pyruvate [cytosol] | several | - | k141_57_53 and k141_57_54 | -
ALCD2ir: Alcohol dehydrogenase  reverse rxn  acetaldehyde   ethanol | Acetaldehyde + H+ + NADH <=> Ethanol + NAD+ | cytosol | 1.1.1.1, 1.1.1.71 | k141_44_1 | -
ALCD2x: Alcohol dehydrogenase (ethanol) | Ethanol + NAD+ <=> Acetaldehyde + H+ + NADH | cytosol | 1.1.1.1, 1.1.1.71 | k141_36_9 or k141_44_1 or k141_44_5 | -

Genes: k141_44_1, k141_44_5, k141_27_123, k141_83_44, k141_36_9, k141_77_31, k141_54_152, k141_100_102, k141_7_2, k141_18_10, k141_73_7, k141_88_127, k141_88_128, k141_27_22, k141_88_100, k141_57_53, k141_57_54, k141_17_11, k141_17_12, k141_44_36, k141_40_95, k141_27_205